SRR9222089.asm1 (Gibbons-Lab/2021_microbiome_course_data): Methylglyoxal Metabolism
Organism: an organism or community that the file does not name
7 reactions and 11 genes.
The model file names no subsystems; reactions are grouped by the subsystem or pathway that their identifiers have in BiGG, VMH, KEGG or MetaCyc, so a group may be only a fragment of its pathway.

reaction | equation | compartment | EC | gene rule | PMID
AACTOOR: Aminoacetone:oxygen oxidoreductase(deaminating)(flavin-containing) | Aminoacetone + H2O + O2 → Hydrogen peroxide + Methylglyoxal + Ammonium | cytosol | 1.4.3.21, 1.4.3.4, 1.4.3.6 | - | -
ALR2: Aldose reductase (methylglyoxal) | H+ + Methylglyoxal + NADPH → Acetol cytosol + NADP+ | cytosol | 1.1.1.- | k141_129_24 or k141_129_62 or k141_129_80 or k141_402_64 or k141_418_56 or k141_576_6 or k141_576_7 | -
LALDO2x: D-Lactaldehyde:NAD+ 1-oxidoreductase | H+ + Methylglyoxal + NADH → D-Lactaldehyde + NAD+ | cytosol | 1.1.1.78, 1.1.1.79 | k141_129_24 or k141_418_56 | -
LCARR: Lacaldehyde reductase (R-propane-1,2-diol forming) | H+ + D-Lactaldehyde + NADH ⇌ (R)-Propane-1,2-diol + NAD+ | cytosol | 1.1.1.77 | k141_129_24 | -
LGTHL: Lactoylglutathione lyase | Reduced glutathione + Methylglyoxal → (R)-S-Lactoylglutathione | cytosol | 4.4.1.5 | k141_143_90 | -
GLYOX: Hydroxyacylglutathione hydrolase | H2O + (R)-S-Lactoylglutathione → Reduced glutathione + H+ + D-Lactate | cytosol | 3.1.2.6 | k141_513_27 | -
MGSA: Methylglyoxal synthase | Dihydroxyacetone phosphate → Methylglyoxal + Phosphate | cytosol | 4.2.3.3 | k141_550_100 or k141_578_110 (can also be spontaneous) | -

Genes: k141_129_24, k141_129_62, k141_129_80, k141_402_64, k141_418_56, k141_576_6, k141_576_7, k141_513_27, k141_143_90, k141_550_100, k141_578_110